aerobicrespiration--electrondonorII in an organism or community that the file does not name
Subsystem of PlantCoreMetabolism v2.0.0 (sshameer/Sorghum), a genome-scale metabolic model of an organism or community that the file does not name. It holds 8 reactions.

- 5 H+ [mitochondrion] + UBIQUINONE [mitochondrion innermembrane interacting with cristal space] + NADH [mitochondrion] → NAD [mitochondrion] + 4 H+ [mitochondrial intermembrane space] + UBIQUINOL [mitochondrion innermembrane interacting with cristal space]. NADH-DEHYDROG-A-RXN:NADH dehydrogenase (ubiquinone) (EC 1.6.5.3), no gene assigned.
- UBIQUINONE [mitochondrion innermembrane interacting with inter membrane space] + NADH [mitochondrion] + 5 H+ [mitochondrion] → 4 H+ [cytoplasm] + NAD [mitochondrion] + UBIQUINOL [mitochondrion innermembrane interacting with inter membrane space]. NADH-DEHYDROG-A-RXN:NADH dehydrogenase (ubiquinone) (EC 1.6.5.3), no gene assigned.
- Succinate [mitochondrion] + UBIQUINONE [mitochondrion innermembrane interacting with cristal space] → UBIQUINOL [mitochondrion innermembrane interacting with cristal space] + Fumarate [mitochondrion]. SUCCINATE-DEHYDROGENASE-UBIQUINONE-RXN:Succinate dehydrogenase (ubiquinone) (EC 1.3.5.1), no gene assigned.
- UBIQUINONE [mitochondrion innermembrane interacting with inter membrane space] + Succinate [mitochondrion] → Fumarate [mitochondrion] + UBIQUINOL [mitochondrion innermembrane interacting with inter membrane space]. SUCCINATE-DEHYDROGENASE-UBIQUINONE-RXN:Succinate dehydrogenase (ubiquinone) (EC 1.3.5.1), no gene assigned.
- 4 Cytochromes C Reduced [mitochondrion innermembrane interacting with inter membrane space] + 8 H+ [mitochondrion] + OXYGEN-MOLECULE [mitochondrion] → 2 H2O [mitochondrion] + 4 H+ [cytoplasm] + 4 Cytochromes C Oxidized [mitochondrion innermembrane interacting with inter membrane space]. CYTOCHROME-C-OXIDASE-RXN:Cytochrome-c oxidase (EC 1.9.3.1), no gene assigned.
- 2 H+ [mitochondrion] + UBIQUINOL [mitochondrion innermembrane interacting with inter membrane space] + 2 Cytochromes C Oxidized [mitochondrion innermembrane interacting with inter membrane space] → 2 Cytochromes C Reduced [mitochondrion innermembrane interacting with inter membrane space] + UBIQUINONE [mitochondrion innermembrane interacting with inter membrane space] + 4 H+ [cytoplasm]. 1.10.2.2-RXN:Ubiquinol--cytochrome c reductase, no gene assigned.
- 8 H+ [mitochondrion] + 4 Cytochromes C Reduced [mitochondrion innermembrane interacting with cristal space] + OXYGEN-MOLECULE [mitochondrion] → 2 H2O [mitochondrion] + 4 Cytochromes C Oxidized [mitochondrion innermembrane interacting with cristal space] + 4 H+ [mitochondrial intermembrane space]. CYTOCHROME-C-OXIDASE-RXN:Cytochrome-c oxidase (EC 1.9.3.1), no gene assigned.
- 2 H+ [mitochondrion] + 2 Cytochromes C Oxidized [mitochondrion innermembrane interacting with cristal space] + UBIQUINOL [mitochondrion innermembrane interacting with cristal space] → 2 Cytochromes C Reduced [mitochondrion innermembrane interacting with cristal space] + UBIQUINONE [mitochondrion innermembrane interacting with cristal space] + 4 H+ [mitochondrial intermembrane space]. 1.10.2.2-RXN:Ubiquinol--cytochrome c reductase, no gene assigned.